One subsystem of blankName (saracardoso/Metabolic_Models), a genome-scale metabolic model of Homo sapiens: 104 reactions and 138 genes.

reaction | equation | compartment | EC | gene rule | PMID
MAR03998 | ADP + H2O → AMP + H+ + Pi | cytosol | 3.6.1.5, 3.6.1.6 | ENTPD2 or ENTPD1 or ENTPD3 or CANT1 or ENTPD5 or ENTPD8 or ENTPD4 or ENTPD6 | 11278936 Closed in the default model.
MAR04000 | ATP → cAMP + PPi | cytosol | 4.6.1.1, 4.6.1.2 | (GUCY1B1 and GUCY1A1) or GUCY2C or ADCY2 or GUCY2F or ADCY7 or ADCY4 or GUCY2D or ADCY3 or ADCY10 or GUCY1A2 or ADCY8 or NPR2 or ADCY9 or ADCY1 or NPR1 or ADCY5 or ADCY6 | 10966920, 15659711
MAR04014 | cAMP + H2O → AMP + H+ | cytosol | 3.1.4.17 | PDE4A or PDE8A or PDE6C or PDE4C or PDE10A or PDE8B or PDE4D or PDE1A or PDE1B or PDE11A or PDE6A or PDE6B or IL18BP or PDE5A or PDE6H or PDE3B or PDE1C or PDE6D or PDE9A or PDE7B or PDE3A or PDE4B or PDE6G or PDE2A or PDE7A | 10441464, 11368177, 14604994, 17324123, 3007144 Closed in the default model.
MAR04002 | 2 ADP ⇌ AMP + ATP | cytosol | 2.7.4.3 | AK2 or AK6 or AK1 or AK7 or AK3 or AK5 or AK9 or AK4 or AK8 or TAF9 | 16798851, 1969292, 211388, 6182143, 6244157
MAR04004 | 2 ADP → AMP + ATP | mitochondria | 2.7.4.3 | AK2 or AK6 or AK1 or AK7 or AK3 or AK5 or AK9 or AK4 or AK8 or TAF9 | 16798851, 1969292, 211388, 6182143, 6244157 Closed in the default model.
MAR04010 | AMP + H2O → adenosine + Pi | cytosol | 3.1.3.5 | ACP3 or NT5C2 or NT5C1A or NT5C3A or NT5C or NT5E or NT5C3B or RBAK or NT5C1B or NT5M or NT5C1B-RDH14 | 1550832 Closed in the default model.
MAR04012 | adenosine + ATP → ADP + AMP + H+ | cytosol | 2.7.1.20, 2.7.1.74 | ADK or DCK | 132087, 3030413, 6315069 Closed in the default model.
MAR04481 | adenosine + H2O → inosine + NH3 | cytosol | 3.5.4.4 | ADA2 or ADA | 15016824
MAR04574 | inosine + Pi ⇌ hypoxanthine + ribose-1-phosphate | cytosol | 2.4.2.1 | PNP | 2301, 37803
MAR04418 | IMP + PPi ⇌ hypoxanthine + PRPP | cytosol | 2.4.2.8 | HPRT1 | 16861950
MAR04519 | H2O + hypoxanthine + NAD+ → H+ + NADH + xanthine | cytosol | 1.17.1.4 | XDH | 2713424, 8248161
MAR04646 | H2O + NAD+ + xanthine → H+ + NADH + urate | cytosol | 1.17.1.4 | XDH | 11246119, 12632927 Closed in the default model.
MAR06602 | H2O2 + urate ⇌ alloxan + 2 H+ + urea | cytosol | 1.11.1.7 | PRDX6 or EPX or PXDN or PXDNL or LPO | 10600166
MAR06605 | H2O + urate radical ⇌ hydroxide + urate | cytosol | - | - | 8325534
MAR06606 | ascorbate + urate radical ⇌ monodehydroascorbate + urate | cytosol | - | - | 8325534
MAR06611 | H2O + O2 + urate ⇌ 5-hydroxyisourate + H2O2 | cytosol | 1.7.3.3 | - | -
MAR06610 | 5-hydroxyisourate + H2O → allantoin + CO2 | cytosol | - | - | 8248161, 11342423
RE2591C | urate → H+ + urate radical | cytosol | 2.5.1.18 | - | 8325534 Closed in the default model.
MAR06607 | H2O + urate radical → hydroxyl radical + urate | cytosol | - | - | - Closed in the default model.
MAR04649 | H2O + O2 + xanthine → H2O2 + urate | cytosol | 1.17.3.2 | XDH | 16087479, 1643670, 16756494, 18600557, 8343533 Closed in the default model.
MAR04663 | Pi + xanthosine ⇌ ribose-1-phosphate + xanthine | cytosol | 2.4.2.1 | PNP | 2301, 37803
MAR04651 | guanosine + Pi ⇌ guanine + ribose-1-phosphate | cytosol | 2.4.2.15, 2.4.2.1 | PNP | 2301, 37803
MAR04452 | GMP + PPi ⇌ guanine + PRPP | cytosol | 2.4.2.8 | HPRT1 | 15178494, 17081813, 7402756
MAR04518 | guanine + H2O → NH3 + xanthine | cytosol | 3.5.4.3 | GDA | 10348987, 14342518, 16742482, 4821397, 4822729, 950009 Closed in the default model.
MAR04664 | PRPP + xanthine → PPi + xanthosine-5-phosphate | cytosol | 2.4.2.22 | HPRT1 | -
MAR04046 | ATP + glutamine + H2O + xanthosine-5-phosphate → AMP + glutamate + GMP + 2 H+ + PPi | cytosol | 6.3.5.2 | GMPS | 3436958, 6260205, 8089153
MAR04020 | ADP + GDP ⇌ ATP + GMP | cytosol | 2.7.4.8 | GUK1 | 8663313
MAR04419 | GMP + H+ + NADPH → IMP + NADP+ + NH3 | cytosol | 1.7.1.7 | GMPR2 or GMPR | 12009299, 12669231 Closed in the default model.
MAR04038 | FAICAR ⇌ H2O + IMP | cytosol | 3.5.4.10 | ATIC | 8567683, 9332377
MAR04040 | H2O + IMP + NAD+ → H+ + NADH + xanthosine-5-phosphate | cytosol | 1.1.1.205 | IMPDH1 or IMPDH2 | 4371273 Closed in the default model.
MAR04453 | ATP + NH3 + xanthosine-5-phosphate → AMP + GMP + H+ + PPi | cytosol | 6.3.4.1 | GMPS | 6260205, 6698284, 7559506, 7706277, 8089153
MAR04449 | GMP + H2O → guanosine + Pi | cytosol | 3.1.3.5 | ACP3 or NT5C2 or NT5C1A or NT5C3A or NT5C or NT5E or NT5C3B or RBAK or NT5C1B or NT5M or NT5C1B-RDH14 | 10899995 Closed in the default model.
MAR04705 | H2O + xanthosine-5-phosphate → Pi + xanthosine | cytosol | 3.1.3.5 | ACP3 or NT5C2 or NT5C1A or NT5C3A or NT5C or NT5E or NT5C3B or RBAK or NT5C1B or NT5M or NT5C1B-RDH14 | 11690631, 17405878, 6284244, 7999131 Closed in the default model.
MAR04042 | aspartate + GTP + IMP → adenylosuccinate + GDP + 2 H+ + Pi | cytosol | 6.3.4.4 | ADSS2 or ADSS1 | 1592113
MAR04412 | AMP + fumarate ⇌ adenylosuccinate | cytosol | 4.3.2.2 | TNRC6B or ADSL | 1872474
MAR04417 | H2O + IMP → inosine + Pi | cytosol | 3.1.3.5 | ACP3 or NT5C2 or NT5C1A or NT5C3A or NT5C or NT5E or NT5C3B or RBAK or NT5C1B or NT5M or NT5C1B-RDH14 | 11690631, 7999131 Closed in the default model.
Insosine Kinase | ATP + inosine → ADP + H+ + IMP | cytosol | - | - | - Closed in the default model.
MAR04603 | 2-deoxy-D-ribose-1-phosphate + guanine ⇌ deoxyguanosine + Pi | cytosol | 2.4.2.1, 2.4.2.4 | TYMP or PNP | 2301, 37803
MAR04600 | ATP + deoxyguanosine → ADP + dGMP + H+ | cytosol | 2.7.1.113 | DGUOK | 15748706
MAR04602 | dGMP + H2O → deoxyguanosine + Pi | cytosol | 3.1.3.5 | ACP3 or NT5C2 or NT5C1A or NT5C3A or NT5C or NT5E or NT5C3B or RBAK or NT5C1B or NT5M or NT5C1B-RDH14 | 11690631, 17405878, 6284244, 7999131 Closed in the default model.
MAR05353 | ADP + dGDP ⇌ ATP + dGMP | cytosol | 2.7.4.8 | GUK1 | 164875, 211390, 3024975, 4307347, 5552394
MAR04085 | AMP + PPi ⇌ adenine + PRPP | cytosol | 2.4.2.7 | APRT | 6778226, 692402
MAR04695 | 2-deoxy-D-ribose-1-phosphate + adenine ⇌ deoxyadenosine + Pi | cytosol | 2.4.2.1, 2.4.2.4 | TYMP or PNP | 2301, 37803
MAR04694 | deoxyadenosine + H2O → deoxyinosine + NH3 | cytosol | 3.5.4.4 | ADA2 or ADA | 12381379, 4625871, 9388
MAR04709 | 2-deoxy-D-ribose-1-phosphate + hypoxanthine ⇌ deoxyinosine + Pi | cytosol | 2.4.2.1, 2.4.2.4 | TYMP or PNP | 2301, 37803
MAR09797 | adenine + H2O → hypoxanthine + NH3 | cytosol | - | - | - Closed in the default model.
MAR04520 | H2O + hypoxanthine + O2 → H2O2 + xanthine | cytosol | 1.17.3.2 | XDH | 11993848, 1643670, 3010873, 8343533 Closed in the default model.
MAR04406 | glutamine + H2O + PRPP → 5-phosphoribosylamine + glutamate + PPi | cytosol | 2.4.2.14 | PPAT | 447621, 8380692
MAR04799 | 5-phosphoribosylamine + ATP + glycine → ADP + GAR + H+ + Pi | cytosol | 6.3.4.13 | GART | 8299947
Adenosine Kinase | adenosine + GTP → AMP + GDP + H+ | cytosol | - | - | 16816105, 17403938 Closed in the default model.
Adenosine Kinase | adenosine + dGTP → AMP + dGDP + H+ | cytosol | - | - | 16816105, 17403938 Closed in the default model.
MAR04573 | dGDP + H+ + PEP → dGTP + pyruvate | cytosol | 2.7.1.40 | PKM or PKLR | 1009117, 7154942
MAR04570 | ADP + dGTP → ATP + dGDP | cytosol | 2.7.4.6 | NME1-NME2 or NME3 or NME4 or NME5 or NME7 or NME6 or NME1 or NME2 | 11768308, 2546816, 2832402 Closed in the default model.
MAR04081 | AMP + H2O → adenosine + Pi | extracellular | 3.1.3.5 | ACP3 or NT5C2 or NT5C1A or NT5C3A or NT5C or NT5E or NT5C3B or RBAK or NT5C1B or NT5M or NT5C1B-RDH14 | 1550832 Closed in the default model.
MAR04482 | adenosine + H2O → inosine + NH3 | extracellular | 3.5.4.4 | ADA2 or ADA | 15016824
MAR04082 | AMP + H2O → adenosine + Pi | mitochondria | 3.1.3.5 | ACP3 or NT5C2 or NT5C1A or NT5C3A or NT5C or NT5E or NT5C3B or RBAK or NT5C1B or NT5M or NT5C1B-RDH14 | 1550832 Closed in the default model.
MAR04022 | GTP → cGMP + PPi | cytosol | 4.6.1.1, 4.6.1.2 | (GUCY1B1 and GUCY1A1) or GUCY2C or ADCY2 or GUCY2F or ADCY7 or ADCY4 or GUCY2D or ADCY3 or ADCY10 or GUCY1A2 or ADCY8 or NPR2 or ADCY9 or ADCY1 or NPR1 or ADCY5 or ADCY6 | 11952099
MAR04048 | cGMP + H2O → GMP + H+ | cytosol | 3.1.4.17, 3.1.4.35 | PDE4A or PDE8A or PDE6C or PDE4C or PDE10A or PDE8B or PDE4D or PDE1A or PDE1B or PDE11A or PDE6A or PDE6B or IL18BP or PDE5A or PDE6H or PDE3B or PDE1C or PDE6D or PDE9A or PDE7B or PDE3A or PDE4B or PDE6G or PDE2A or PDE7A | 14604994 Closed in the default model.
MAR04080 | AMP + H2O → IMP + NH3 | cytosol | 3.5.4.17, 3.5.4.6 | AMPD2 or AMPD1 or AMPD3 | 12482028, 7034783 Closed in the default model.
MAR04086 | AMP + PPi ⇌ adenine + PRPP | extracellular | 2.4.2.7 | APRT | 6778226, 692402
MAR04134 | GDP + H2O → GMP + H+ + Pi | extracellular | 3.6.1.5, 3.6.1.6, 3.6.1.42 | ENTPD2 or ENTPD1 or ENTPD3 or CANT1 or ENTPD5 or ENTPD8 or ENTPD4 or ENTPD6 | 8529670
MAR04450 | GMP + H2O → guanosine + Pi | extracellular | 3.1.3.5 | ACP3 or NT5C2 or NT5C1A or NT5C3A or NT5C or NT5E or NT5C3B or RBAK or NT5C1B or NT5M or NT5C1B-RDH14 | 10899995
MAR04135 | ADP + GDP ⇌ ATP + GMP | mitochondria | 2.7.4.8 | GUK1 | 8663313
MAR04451 | ADP + GMP + H+ → ATP + guanosine | mitochondria | 2.7.1.73 | - | -
MAR04168 | GTP + H2O → GMP + H+ + PPi | cytosol | 3.6.1.19, 3.6.1.8 | ITPA | 11278832, 4310599
MAR04171 | GDP + H+ + PEP → GTP + pyruvate | cytosol | 2.7.1.40 | PKM or PKLR | 1009117, 7154942
MAR04290 | H2O + ITP → H+ + IDP + Pi | extracellular | 3.6.1.5 | ENTPD1 or ENTPD3 or ENTPD8 | 15652174, 16752921, 17095758 Closed in the default model.
MAR04486 | glucose + ITP → glucose-6-phosphate + H+ + IDP | cytosol | 2.7.1.1 | HKDC1 or HK1 or HK2 or HK3 | 16906315, 7061426, 7150652, 8717435 Closed in the default model.
MAR04488 | fructose + ITP → fructose-6-phosphate + H+ + IDP | cytosol | 2.7.1.1 | HKDC1 or HK1 or HK2 or HK3 | 16906315, 7061426, 7150652, 8717435 Closed in the default model.
MAR04492 | ITP + mannose → H+ + IDP + mannose-6-phosphate | cytosol | 2.7.1.1 | HKDC1 or HK1 or HK2 or HK3 | 16906315, 7061426, 7150652, 8717435 Closed in the default model.
MAR04495 | glucosamine + ITP → glucosamine-6-phosphate + H+ + IDP | cytosol | 2.7.1.1 | HKDC1 or HK1 or HK2 or HK3 | 16906315, 7061426, 7150652, 8717435 Closed in the default model.
MAR04611 | ATP + thioredoxin → dATP + H2O + oxidized thioredoxin | cytosol | 1.17.4.1 | (RRM2B and TXN2 and RRM1 and RRM2) or (RRM2B and TXN and RRM1 and RRM2) | 6121703, 8074691
MAR04487 | dATP + glucose → dADP + glucose-6-phosphate + H+ | cytosol | 2.7.1.1 | HKDC1 or HK1 or HK2 or HK3 | 16906315, 7061426, 7150652, 8717435 Closed in the default model.
MAR04421 | dADP + H+ + PEP → dATP + pyruvate | cytosol | 2.7.1.40 | PKM or PKLR | 1009117, 7154942
MAR04489 | dATP + fructose → dADP + fructose-6-phosphate + H+ | cytosol | 2.7.1.1 | HKDC1 or HK1 or HK2 or HK3 | 16906315, 7061426, 7150652, 8717435 Closed in the default model.
MAR04480 | ADP + dADP → ATP + dAMP | cytosol | 2.7.4.11, 2.7.4.3 | AK2 or ACADVL or AK6 or ACOX3 or AK1 or ACADM or AK7 or AK3 or ACAD8 or AK5 or AK9 or AK4 or AK8 or ACAD9 | 11768308 Closed in the default model.
MAR04632 | dAMP + H2O → deoxyadenosine + Pi | cytosol | 3.1.3.5 | ACP3 or NT5C2 or NT5C1A or NT5C3A or NT5C or NT5E or NT5C3B or RBAK or NT5C1B or NT5M or NT5C1B-RDH14 | 11690631, 17405878, 6284244, 7999131 Closed in the default model.
MAR04493 | dATP + mannose → dADP + H+ + mannose-6-phosphate | cytosol | 2.7.1.1 | HKDC1 or HK1 or HK2 or HK3 | 16906315, 7061426, 7150652, 8717435 Closed in the default model.
MAR04496 | dATP + glucosamine → dADP + glucosamine-6-phosphate + H+ | cytosol | 2.7.1.1 | HKDC1 or HK1 or HK2 or HK3 | 16906315, 7061426, 7150652, 8717435 Closed in the default model.
MAR04044 | ADP + dATP → ATP + dADP | cytosol | 2.7.4.6 | NME1-NME2 or NME3 or NME4 or NME5 or NME7 or NME6 or NME1 or NME2 | 11768308 Closed in the default model.
MAR04612 | ADP + thioredoxin → dADP + H2O + oxidized thioredoxin | cytosol | 1.17.4.1 | (RRM2B and TXN2 and RRM1 and RRM2) or (RRM2B and TXN and RRM1 and RRM2) | 6121703, 8074691
MAR04614 | GTP + thioredoxin → dGTP + H2O + oxidized thioredoxin | cytosol | 1.17.4.1 | (RRM2B and TXN2 and RRM1 and RRM2) or (RRM2B and TXN and RRM1 and RRM2) | 6121703, 8074691
MAR04615 | GDP + thioredoxin → dGDP + H2O + oxidized thioredoxin | cytosol | 1.17.4.1 | (RRM2B and TXN2 and RRM1 and RRM2) or (RRM2B and TXN and RRM1 and RRM2) | 6121703, 8074691
MAR04617 | CTP + thioredoxin → dCTP + H2O + oxidized thioredoxin | cytosol | 1.17.4.1 | (RRM2B and TXN2 and RRM1 and RRM2) or (RRM2B and TXN and RRM1 and RRM2) | 6121703, 8074691
MAR04618 | thioredoxin + UTP → dUTP + H2O + oxidized thioredoxin | cytosol | 1.17.4.1 | (RRM2B and TXN2 and RRM1 and RRM2) or (RRM2B and TXN and RRM1 and RRM2) | 6121703, 8074691
MAR04619 | CDP + thioredoxin → dCDP + H2O + oxidized thioredoxin | cytosol | 1.17.4.1 | (RRM2B and TXN2 and RRM1 and RRM2) or (RRM2B and TXN and RRM1 and RRM2) | 6121703, 8074691
MAR04621 | thioredoxin + UDP → dUDP + H2O + oxidized thioredoxin | cytosol | 1.17.4.1 | (RRM2B and TXN2 and RRM1 and RRM2) or (RRM2B and TXN and RRM1 and RRM2) | 6121703, 8074691
MAR04804 | 5-phosphoribosyl-4-carboxy-5-aminoimidazole + H+ ⇌ AIR + CO2 | cytosol | 4.1.1.21 | PAICS | 4772278
MAR04808 | ATP + glutamine + H2O + N-formyl-GAR → 5-phosphoribosylformylglycinamidine + ADP + glutamate + H+ + Pi | cytosol | 6.3.5.3 | PFAS | 6722784
MAR04802 | 5-phosphoribosylformylglycinamidine + ATP → ADP + AIR + 2 H+ + Pi | cytosol | 6.3.3.1 | GART | 4084560
MAR04810 | 5-phosphoribosyl-4-carboxy-5-aminoimidazole + aspartate + ATP → ADP + H+ + Pi + SAICAR | cytosol | 6.3.2.6 | PAICS | 17224163
MAR04812 | AICAR + fumarate ⇌ SAICAR | cytosol | 4.3.2.2 | TNRC6B or ADSL | 1872474
MAR04814 | 10-formyl-THF + AICAR ⇌ FAICAR + THF | cytosol | 2.1.2.3 | ATIC | 11381136
MAR05301 | GTP + uridine → GDP + H+ + UMP | cytosol | 2.7.1.48 | UCK1 or UCK2 or UCKL1 | - Closed in the default model.
MAR06603 | H2O2 + urate → alloxan + 2 H+ + urea | extracellular | 1.11.1.7 | PRDX6 or EPX or PXDN or PXDNL or LPO | 10600166 Closed in the default model.
MAR07144 | ADP-ribose + H2O → AMP + 2 H+ + ribose-5-phosphate | cytosol | 3.6.1.13, 3.6.1.53 | TRPM2 or NUDT5 or ADPRM or NUDT9 | - Closed in the default model.
MAR08755 | H2O + hypoxanthine + O2 → H2O2 + xanthine | peroxisome | 1.17.3.2 | XDH | - Closed in the default model.
MAR04648 | H2O + NAD+ + xanthine → H+ + NADH + urate | peroxisome | 1.17.1.4 | XDH | 11246119, 12632927 Closed in the default model.
MAR04650 | H2O + O2 + xanthine → H2O2 + urate | peroxisome | 1.17.3.2 | XDH | 16087479, 1643670, 16756494, 18600557, 8343533 Closed in the default model.
MAR04016 | ADP + GTP → ATP + GDP | cytosol | 2.7.4.6 | NME1-NME2 or NME3 or NME4 or NME5 or NME7 or NME6 or NME1 or NME2 | 11768308 Closed in the default model.
MAR04018 | ADP + GTP → ATP + GDP | mitochondria | 2.7.4.6 | NME1-NME2 or NME3 or NME4 or NME5 or NME7 or NME6 or NME1 or NME2 | 11768308 Closed in the default model.
MAR04291 | ADP + ITP → ATP + IDP | cytosol | 2.7.4.6 | NME1-NME2 or NME3 or NME4 or NME5 or NME7 or NME6 or NME1 or NME2 | 11768308 Closed in the default model.
MAR04420 | ADP + dATP → ATP + dADP | mitochondria | 2.7.4.6 | NME1-NME2 or NME3 or NME4 or NME5 or NME7 or NME6 or NME1 or NME2 | 11768308 Closed in the default model.
MAR04572 | ADP + dGTP → ATP + dGDP | mitochondria | 2.7.4.6 | NME1-NME2 or NME3 or NME4 or NME5 or NME7 or NME6 or NME1 or NME2 | 11768308, 2546816, 2832402 Closed in the default model.

Genes: ENTPD2, ENTPD1, ENTPD3, CANT1, ENTPD5, ENTPD8, ENTPD4, ENTPD6, GUCY1B1, GUCY1A1, GUCY2C, ADCY2, GUCY2F, ADCY7, ADCY4, GUCY2D, ADCY3, ADCY10, GUCY1A2, ADCY8, NPR2, ADCY9, ADCY1, NPR1, ADCY5, ADCY6, AK2, AK6, AK1, AK7, AK3, AK5, AK9, AK4, AK8, TAF9, ACP3, NT5C2, NT5C1A, NT5C3A, NT5C, NT5E, NT5C3B, RBAK, NT5C1B, NT5M, NT5C1B-RDH14, ADK, DCK, PDE4A, PDE8A, PDE6C, PDE4C, PDE10A, PDE8B, PDE4D, PDE1A, PDE1B, PDE11A, PDE6A, PDE6B, IL18BP, PDE5A, PDE6H, PDE3B, PDE1C, PDE6D, PDE9A, PDE7B, PDE3A, PDE4B, PDE6G, PDE2A, PDE7A, GUK1, ATIC, IMPDH1, IMPDH2, ADSS2, ADSS1, GMPS, AMPD2, AMPD1, AMPD3, APRT, ITPA, PKM, PKLR, PPAT, TNRC6B, ADSL, HPRT1, GMPR2, GMPR, ACADVL, ACOX3, ACADM, ACAD8, ACAD9, ADA2, ADA, HKDC1, HK1, HK2, HK3, GDA, XDH, PNP, DGUOK, TYMP, RRM2B, TXN2, RRM1, RRM2, TXN, GART, PAICS, PFAS, UCK1, UCK2, UCKL1, PRDX6, EPX, PXDN, PXDNL, LPO, TRPM2, NUDT5, ADPRM, NUDT9, NME1-NME2, NME3, NME4, NME5, NME7, NME6, NME1, NME2

Subsystem: Purine metabolism